# Peroxisome - Pseudomonas aeruginosa PA1R
KEGG pathway paer04146
Organism: Pseudomonas aeruginosa PA1R (Prokaryotes > Bacteria > other Gammaproteobacteria > Pseudomonas)
The steps and any description are KEGG's general ones. This genome's genes are matched to them by orthology.
Class: Cellular Processes > Transport and catabolism

## Genes
  PA1R_gp4798: Alpha-methylacyl-CoA racemase [K01796; EC 5.1.99.4]
  PA1R_gp1135: Long-chain-fatty-acid--CoA ligase [K01897; EC 6.2.1.3]
  PA1R_gp1136: Long-chain-fatty-acid--CoA ligase [K01897; EC 6.2.1.3]
  PA1R_gp5198: Long-chain-fatty-acid--CoA ligase [K01897; EC 6.2.1.3]
  PA1R_gp5448: NADH pyrophosphatase [K03426; EC 3.6.1.22]
  PA1R_gp0859: Alkyldihydroxyacetonephosphate synthase [K00803; EC 2.5.1.26]
  PA1R_gp0424: Isocitrate dehydrogenase [NADP] [K00031; EC 1.1.1.42]
  PA1R_gp0425: Isocitrate dehydrogenase [NADP] [K00031; EC 1.1.1.42]
  PA1R_gp2127: Catalase [K03781; EC 1.11.1.6]
  PA1R_gp2519: Catalase [K03781; EC 1.11.1.6]
  PA1R_gp5625: Catalase [K03781; EC 1.11.1.6]
  PA1R_gp2266: Superoxide dismutase [Fe] [K04564; EC 1.15.1.1]
  PA1R_gp2368: Manganese superoxide dismutase [K04564; EC 1.15.1.1]
